Pathway: Ribosome - Streptococcus pneumoniae Hungary19A 6 (serotype 19A)
KEGG pathway spv03010
Organism: Streptococcus pneumoniae Hungary19A 6 (serotype 19A) (Prokaryotes > Bacteria > Bacilli > Streptococcus)
Genes are placed on KEGG's reference pathway by orthology. The organism may not use every step.
Class: Genetic Information Processing > Translation

[Genes]
rrs1 (SPH_0016): 16S ribosomal RNA [K01977]
rrs2 (SPH_2040): 16S ribosomal RNA [K01977]
rrs3 (SPH_2161): 16S ribosomal RNA [K01977]
rrs4 (SPH_2253): 16S ribosomal RNA [K01977]
rrl1 (SPH_0019): 23S ribosomal RNA [K01980]
rrl2 (SPH_2037): 23S ribosomal RNA [K01980]
rrl3 (SPH_2158): 23S ribosomal RNA [K01980]
rrl4 (SPH_2250): 23S ribosomal RNA [K01980]
rrf (SPH_0020): 5S ribosomal RNA [K01985]
rrf (SPH_2036): 5S ribosomal RNA [K01985]
rrf (SPH_2157): 5S ribosomal RNA [K01985]
rrf (SPH_2249): 5S ribosomal RNA [K01985]
SPH_0963: putative 30S ribosomal protein S1 homolog [K02945]
rpsB (SPH_2410): ribosomal protein S2 [K02967]
rpsC (SPH_0329): ribosomal protein S3 [K02982]
rpsD (SPH_0187): ribosomal protein S4 [K02986]
rpsE (SPH_0340): ribosomal protein S5 [K02988]
rpsF (SPH_1655): ribosomal protein S6 [K02990]
rpsG (SPH_0388): ribosomal protein S7 [K02992]
rpsH (SPH_0337): ribosomal protein S8 [K02994]
rpsI (SPH_0412): ribosomal protein S9 [K02996]
rpsJ (SPH_0322): ribosomal protein S10 [K02946]
rpsK (SPH_0348): ribosomal protein S11 [K02948]
rpsL (SPH_0387): ribosomal protein S12 [K02950]
rpsM (SPH_0347): ribosomal protein S13p/S18e [K02952]
SPH_0336: 30S ribosomal protein S14 [K02954]
rpsO (SPH_1739): ribosomal protein S15 [K02956]
rpsP (SPH_0873): ribosomal protein S16 [K02959]
rpsQ (SPH_0332): ribosomal protein S17 [K02961]
rpsR (SPH_1653): ribosomal protein S18 [K02963]
rpsS (SPH_0327): ribosomal protein S19 [K02965]
rpsT (SPH_0936): ribosomal protein S20 [K02968]
rpsU (SPH_1545): ribosomal protein S21 [K02970]
rplA (SPH_0724): ribosomal protein L1 [K02863]
rplB (SPH_0326): ribosomal protein L2 [K02886]
rplC (SPH_0323): ribosomal protein L3 [K02906]
rplD (SPH_0324): ribosomal protein L4/L1 family [K02926]
SPH_0335: 50S ribosomal protein L5 (BL6) [K02931]
SPH_0338: 50S ribosomal protein L6 [K02933]
rplI (SPH_2402): ribosomal protein L9 [K02939]
SPH_1486: 50S ribosomal protein L10 [K02864]
rplK (SPH_0723): ribosomal protein L11 [K02867]
rplL (SPH_1485): ribosomal protein L7/L12 [K02935]
rplM (SPH_0411): ribosomal protein L13 [K02871]
rplN (SPH_0333): ribosomal protein L14 [K02874]
rplO (SPH_0342): ribosomal protein L15 [K02876]
rplP (SPH_0330): ribosomal protein L16 [K02878]
rplQ (SPH_0350): ribosomal protein L17 [K02879]
rplR (SPH_0339): ribosomal protein L18 [K02881]
rplS (SPH_1435): ribosomal protein L19 [K02884]
rplT (SPH_1062): ribosomal protein L20 [K02887]
rplU (SPH_1197): ribosomal protein L21 [K02888]
rplV (SPH_0328): ribosomal protein L22 [K02890]
rplW (SPH_0325): ribosomal protein L23 [K02892]
rplX (SPH_0334): ribosomal protein L24 [K02895]
rpmA (SPH_1199): ribosomal protein L27 [K02899]
rpmB (SPH_0548): ribosomal protein L28 [K02902]
rpmC (SPH_0331): ribosomal protein L29 [K02904]
rpmD (SPH_0341): ribosomal protein L30 [K02907]
rpmE (SPH_1441): ribosomal protein L31 [K02909]
rpmF (SPH_2326): ribosomal protein L32 [K02911]
rpmG1 (SPH_1074): ribosomal protein L33 [K02913]
rpmG2 (SPH_2327): ribosomal protein L33 [K02913]
rpmH (SPH_2135): ribosomal protein L34 [K02914]
rpmI (SPH_1061): ribosomal protein L35 [K02916]
rpmJ (SPH_0346): ribosomal protein L36 [K02919]
